Fatty acid oxidation in Mycoplasma pneumoniae 19294
Subsystem of AGORA2 Mycoplasma pneumoniae 19294, a genome-scale metabolic model of Mycoplasma pneumoniae 19294, version 2.01. It holds 3 reactions and 1 gene.
Reactions are grouped by the subsystem they have in other AGORA2 strains.

- acyl carrier protein + proton + octadecanoate (n-C18:0) -> Water + Octadecanoyl-ACP (n-C18:0ACP) in the cytoplasm. fatty-acyl-ACP hydrolase, reversed (EC 3.1.4.14), no gene assigned.
- 8 Coenzyme A + 8 Water + 8 Nicotinamide adenine dinucleotide + Nicotinamide adenine dinucleotide phosphate - reduced + 8 O2 + Octadecenoyl-CoA (n-C18:1CoA) -> 9 Acetyl-CoA + 8 Hydrogen peroxide + 7 proton + 8 Nicotinamide adenine dinucleotide - reduced + Nicotinamide adenine dinucleotide phosphate in the cytoplasm. Fatty acid oxidation (double bond on odd num. carbon), no gene assigned.
- O2 + Palmitoyl-CoA (n-C16:0CoA) + All-trans-Retinol -> Retinyl Palmitate + Coenzyme A + Water in the cytoplasm. Palmitoyl-CoA:retinol O-acyltransferase, encoded by B434_RS00075.